One subsystem of AGORA2 Salmonella enterica subsp enterica serovar Enteritidis str CDC 2010K 1457, a genome-scale metabolic model of Salmonella enterica subsp enterica serovar Enteritidis str CDC 2010K 1457, version 2.01: 6 reactions and 4 genes.

1. L-ascorbate 6-phosphate lactonase, EC 3.1.1.-
   L-ascorbate-6-phosphate + H2O => 3-keto-L-gulonate-6-phosphate + H+  (cytosol)
   Genes: SEEE1457_RS41975

2. galactarate dehydratase, EC 4.2.1.42
   D-Galactarate => 5-Dehydro-4-deoxy-D-glucarate + H2O  (cytosol)
   Genes: SEEE1457_RS25285

3. 5-dehydro-4-deoxyglucarate aldolase, EC 4.1.2.20
   5-Dehydro-4-deoxy-D-glucarate => 2-Hydroxy-3-oxopropanoate + Pyruvate  (cytosol)
   Genes: SEEE1457_RS25290

4. 2-dehydro-3-deoxyglucarate aldolase (EC 4.1.2.20)
   2-Hydroxy-3-oxopropanoate + Pyruvate <=> 2-Dehydro-3-deoxy-D-glucarate  (cytosol)
   Genes: SEEE1457_RS25290

5. glucarate dehydratase, EC 4.2.1.40
   D-glucarate(2-) => 5-Dehydro-4-deoxy-D-glucarate + H2O  (cytosol)
   Genes: SEEE1457_RS44660

6. D-glucarate hydro-lyase, EC 4.2.1.40
   D-glucarate(2-) => 2-Dehydro-3-deoxy-D-glucarate + H2O  (cytosol)
   Genes: SEEE1457_RS44660

Subsystem: Ascorbate and aldarate metabolism